Nucleotide salvage pathway in Prevotella oralis ATCC 33269
Subsystem of AGORA 1.03 Prevotella oralis ATCC 33269, a genome-scale metabolic model of Prevotella oralis ATCC 33269. It holds 4 reactions and 3 genes.

1. Adenine Phosphoribosyltransferase, EC 2.4.2.7, 2.4.2.8
   Adenine + 5-Phospho-alpha-D-ribose 1-diphosphate → AMP + Diphosphate  (cytosol)
   Genes: g.3533.peg.415

2. Guanine Phosphoribosyltransferase, EC 2.4.2.22, 2.4.2.7, 2.4.2.8
   Guanine + 5-Phospho-alpha-D-ribose 1-diphosphate → GMP + Diphosphate  (cytosol)
   Genes: g.3533.peg.2193

3. Hypoxanthine Phosphoribosyltransferase (Hypoxanthine), EC 2.4.2.8
   Hypoxanthine + 5-Phospho-alpha-D-ribose 1-diphosphate → IMP + Diphosphate  (cytosol)
   Genes: g.3533.peg.2193

4. uracil phosphoribosyltransferase, EC 2.4.2.9
   5-Phospho-alpha-D-ribose 1-diphosphate + uracil → Diphosphate + UMP  (cytosol)
   Genes: unknown gene and g.3533.peg.173